Nucleotide interconversion in Bacteroides sp. 4_1_36
Subsystem of AGORA 1.03 Bacteroides sp. 4_1_36, a genome-scale metabolic model of Bacteroides sp. 4_1_36. It holds 63 reactions and 30 genes.

- 2,3-cyclic UMP(1-) + H2O => 3-UMP(2-) + H+ in the cytosol. 2,3-Cyclic UMP 3-nucleotidohydrolase, encoded by 457393.3.peg.1035 or 457393.3.peg.1769.
- 2,3-Cyclic CMP + H2O => 3-cmp + H+ in the cytosol. 2,3-Cyclic CMP 3-nucleotidohydrolase, encoded by 457393.3.peg.1035 or 457393.3.peg.1769.
- 2,3-Cyclic AMP + H2O => 3-AMP(2-) + H+ in the cytosol. 2,3-Cyclic AMP 3-nucleotidohydrolase, encoded by 457393.3.peg.1035 or 457393.3.peg.1769.
- 2,3-Cyclic GMP + H2O => 3-GMP + H+ in the cytosol. 2,3-Cyclic GMP 3-nucleotidohydrolase, encoded by 457393.3.peg.1035 or 457393.3.peg.1769.
- AMP + ATP <=> 2 ADP in the cytosol. Adenylate Kinase (EC 2.7.4.3), encoded by 457393.3.peg.3292.
- AMP + GTP <=> ADP + GDP in the cytosol. Adentylate Kinase (GTP) (EC 2.7.4.10, 2.7.4.4), encoded by 457393.3.peg.3292.
- ADPribose + H2O => AMP + 2 H+ + alpha-D-Ribose 5-phosphate in the cytosol. ADPribose Diphosphatase (EC 3.6.1.13), encoded by 457393.3.peg.1980.
- Adenylylselenate + ATP => 3-Phosphoadenylylselenate + ADP + H+ in the cytosol. Adenylyl-Selenate Kinase (EC 2.7.1.25), encoded by 457393.3.peg.1559.
- L-aspartate(1-) + GTP + IMP => N6-(1,2-Dicarboxyethyl)-AMP + GDP + 2 H+ + phosphate in the cytosol. Adenylosuccinate Synthase (EC 6.3.4.4), encoded by 457393.3.peg.1512.
- AMP + H2O => Adenine + alpha-D-Ribose 5-phosphate in the cytosol. AMP nucleosidase (EC 3.2.2.4), encoded by 457393.3.peg.2410.
- Adenosine + phosphate <=> Adenine + alpha-D-Ribose 1-phosphate in the cytosol. Purine-Nucleoside Phosphorylase (Adenosine) (EC 2.4.2.1), encoded by 457393.3.peg.1704 or 457393.3.peg.3849.
- phosphate + xanthosine <=> alpha-D-Ribose 1-phosphate + Xanthine in the cytosol. Purine-Nucleoside Phosphorylase (Xanthosine) (EC 2.4.2.-, 2.4.2.1), encoded by 457393.3.peg.1704 or 457393.3.peg.3849.
- H2O + adenosine 3,5-bismonophosphate(4-) => AMP + phosphate in the cytosol. 3, 5-Bisphosphate Nucleotidase (EC 3.1.3.7, 3.1.3.97), encoded by 457393.3.peg.1561.
- ATP + Cytidine => ADP + CMP + H+ in the cytosol. ATPcytidine 5-Phosphotransferase (EC 2.7.1.213, 2.7.1.48), encoded by 457393.3.peg.3175 or 457393.3.peg.674.
- Cytidine + GTP => CMP + GDP + H+ in the cytosol. cytidine kinase (GTP) (EC 2.7.1.213, 2.7.1.48), encoded by 457393.3.peg.3175 or 457393.3.peg.674.
- ATP + CMP <=> ADP + CDP in the cytosol. Cytidylate Kinase (CMP) (EC 2.7.4.14, 2.7.4.25), encoded by 457393.3.peg.1920 or 457393.3.peg.1985.
- AMP + CTP <=> ADP + CDP in the cytosol. adenylate kinase (CTP), encoded by 457393.3.peg.3292.
- ATP + CDP <=> ADP + CTP in the cytosol. Nucleoside-Diphosphate Kinase (ATP:CDP) (EC 2.7.4.6), no gene assigned.
- CTP + Reduced thioredoxin => dCTP + H2O + Oxidized thioredoxin in the cytosol. ribonucleoside-triphosphate reductase (CTP) (EC 1.17.4.2), encoded by 457393.3.peg.2243.
- AMP + dCTP <=> ADP + dCDP in the cytosol. adenylate kinase (dCTP), encoded by 457393.3.peg.3292.
- ATP + dCMP <=> ADP + dCDP in the cytosol. Cytidylate Kinase (dCMP) (EC 2.7.4.13, 2.7.4.14, 2.7.4.25), encoded by 457393.3.peg.1920 or 457393.3.peg.1985.
- ATP + dCDP <=> ADP + dCTP in the cytosol. Nucleoside-Diphosphate Kinase (ATP:dCDP) (EC 2.7.4.6), no gene assigned.
- ATP + dGMP <=> ADP + dGDP in the cytosol. Deoxyguanylate Kinase (dGMP:ATP) (EC 2.7.4.12, 2.7.4.13, 2.7.4.8), encoded by 457393.3.peg.2996.
- AMP + dGTP <=> ADP + dGDP in the cytosol. adenylate kinase (dGTP), encoded by 457393.3.peg.3292.
- ATP + dGDP <=> ADP + dGTP in the cytosol. Nucleoside-Diphosphate Kinase (ATP:dGDP) (EC 2.7.4.6), no gene assigned.
- dGTP + H2O => Deoxyguanosine + triphosphate(5-) in the cytosol. Nucleoside triphosphate tripolyhydrolase (EC 3.1.5.1), encoded by 457393.3.peg.3308 or 457393.3.peg.731.
- AMP + triphosphate(5-) <=> ADP + Diphosphate in the cytosol. adenylate kinase (Inorganic triphosphate) (EC 2.7.4.3), encoded by 457393.3.peg.3292.
- ATP + Deoxyuridine => ADP + dUMP + H+ in the cytosol. Deoxyuridine Kinase (ATP:Deoxyuridine) (EC 2.7.1.145, 2.7.1.21), encoded by 457393.3.peg.3557.
- dUMP + 5,10-Methylenetetrahydrofolate => 7,8-Dihydrofolate + dTMP in the cytosol. Thymidylate Synthase (EC 2.1.1.45), encoded by 457393.3.peg.1906.
- ATP + dTMP => ADP + dTDP in the cytosol. DTMP Kinase (EC 2.7.4.12, 2.7.4.13, 2.7.4.9), no gene assigned.
- AMP + dTTP <=> ADP + dTDP in the cytosol. adenylate kinase (dTTP), encoded by 457393.3.peg.3292.
- ATP + dTDP <=> ADP + dTTP in the cytosol. Nucleoside-Diphosphate Kinase (ATP:dTDP) (EC 2.7.4.6), no gene assigned.
- ATP + dUMP <=> ADP + dUDP in the cytosol. ATP:dUMP Phosphotransferase, encoded by 457393.3.peg.3522.
- AMP + dUTP <=> ADP + dUDP in the cytosol. adenylate kinase (dUTP), encoded by 457393.3.peg.3292.
- ATP + dUDP <=> ADP + dUTP in the cytosol. Nucleoside-Diphosphate Kinase (ATP:dUDP) (EC 2.7.4.6), no gene assigned.
- Deoxyuridine + phosphate <=> 2-Deoxy-D-ribose 1-phosphate + uracil in the cytosol. Deoxyuridine Phosphorylase (EC 2.4.2.1, 2.4.2.2, 2.4.2.3), encoded by 457393.3.peg.1704 or 457393.3.peg.3849.
- H2O + IMP + NAD+ => H+ + NADH + Xanthosine 5-phosphate in the cytosol. IMP Dehydrogenase (EC 1.1.1.205), encoded by 457393.3.peg.1962.
- ATP + L-glutamine + H2O + Xanthosine 5-phosphate => AMP + L-glutamate(1-) + GMP + 2 H+ + Diphosphate in the cytosol. GMP Synthase (EC 6.3.5.2), encoded by 457393.3.peg.3830 or 457393.3.peg.3831.
- ATP + GMP <=> ADP + GDP in the cytosol. Guanylate Kinase (GMP:ATP) (EC 2.7.4.8), encoded by 457393.3.peg.2996.
- dATP + GMP <=> dADP + GDP in the cytosol. guanylate kinase (GMPdATP) (EC 2.7.4.8), encoded by 457393.3.peg.2996.
- AMP + dATP <=> ADP + dADP in the cytosol. adenylate kinase (dATP), encoded by 457393.3.peg.3292.
- ATP + dADP <=> ADP + dATP in the cytosol. Nucleoside-Diphosphate Kinase (ATP:dADP) (EC 2.7.4.6), no gene assigned.
- ATP + dAMP(2-) <=> ADP + dADP in the cytosol. ATP:AMP Phosphotransferase Ec:2.7.4.11, encoded by 457393.3.peg.3292.
- GMP + H2O => Guanosine + phosphate in the cytosol. 5-Nucleotidase (GMP) (EC 3.1.3.5), encoded by 457393.3.peg.1035 or (457393.3.peg.892 and 457393.3.peg.893).
- H2O + Xanthosine 5-phosphate => phosphate + xanthosine in the cytosol. 5-Nucleotidase (XMP) (EC 3.1.3.5), encoded by 457393.3.peg.1035 or (457393.3.peg.892 and 457393.3.peg.893).
- ATP + GDP <=> ADP + GTP in the cytosol. Nucleoside-Diphosphate Kinase (ATP:GDP) (EC 2.7.4.6), no gene assigned.
- ATP + UDP <=> ADP + UTP in the cytosol. Nucleoside-Diphosphate Kinase (ATP:UDP) (EC 2.7.4.6), no gene assigned.
- ATP + Ammonium + UTP => ADP + CTP + 2 H+ + phosphate in the cytosol. CTP Synthase (NH3) (EC 6.3.4.2), encoded by 457393.3.peg.1203.
- Cytidine + UTP => CMP + H+ + UDP in the cytosol. UTPcytidine 5-phosphotransferase, encoded by 457393.3.peg.3175 or 457393.3.peg.674.
- Reduced thioredoxin + UTP => dUTP + H2O + Oxidized thioredoxin in the cytosol. ribonucleoside-triphosphate reductase (UTP) (EC 1.17.4.2), encoded by 457393.3.peg.2243.
- AMP + UTP <=> ADP + UDP in the cytosol. Uridine triphosphate:AMP phosphotransferase, encoded by 457393.3.peg.3292.
- dAMP(2-) + H2O => 2-deoxyadenosine + phosphate in the cytosol. 5-Nucleotidase (dAMP) (EC 3.1.3.5, 3.1.3.89), encoded by 457393.3.peg.1035 or (457393.3.peg.892 and 457393.3.peg.893).
- AMP + H2O => Adenosine + phosphate in the cytosol. 5-Nucleotidase (AMP) (EC 3.1.3.5), encoded by 457393.3.peg.1035 or (457393.3.peg.892 and 457393.3.peg.893).
- dGMP + H2O => Deoxyguanosine + phosphate in the cytosol. 5-Nucleotidase (dGMP) (EC 3.1.3.5, 3.1.3.89), encoded by 457393.3.peg.1035 or (457393.3.peg.892 and 457393.3.peg.893).
- H2O + Guanosine 3,5-bis(diphosphate) => GDP + Diphosphate in the cytosol. guanosine-3,5-bis(diphosphate) 3-diphosphatase (EC 3.1.7.2), encoded by 457393.3.peg.3450.
- ATP + Reduced thioredoxin => dATP + H2O + Oxidized thioredoxin in the cytosol. ribonucleoside-triphosphate reductase (ATP) (EC 1.17.4.2), encoded by 457393.3.peg.2243.
- GTP + Reduced thioredoxin => dGTP + H2O + Oxidized thioredoxin in the cytosol. ribonucleoside-triphosphate reductase (GTP) (EC 1.17.4.2), encoded by 457393.3.peg.2243.
- ATP + H+ + sulfate => 5-adenylyl sulfate(2-) + Diphosphate in the cytosol. Sulfate Adenylyltransferase (EC 2.7.7.4), encoded by 457393.3.peg.1557 and 457393.3.peg.1558.
- 5-adenylyl sulfate(2-) + ATP => ADP + H+ + Phosphoadenosine phosphosulfate in the cytosol. Adenylyl-Sulfate Kinase (EC 2.7.1.25), encoded by 457393.3.peg.1559.
- ATP + Thymidine => ADP + dTMP + H+ in the cytosol. Thymidine Kinase (ATP:Thymidine) (EC 2.7.1.145, 2.7.1.21), encoded by 457393.3.peg.3557.
- ATP + UMP <=> ADP + UDP in the cytosol. UMP Kinase (EC 2.7.4.14, 2.7.4.22, 2.7.4.4), encoded by 457393.3.peg.3522.
- Cytidine + ITP(3-) => CMP + H+ + IDP(3-) in the cytosol. ITPcytidine 5-phosphotransferase, encoded by 457393.3.peg.1920 or 457393.3.peg.1985.
- ATP + IDP(3-) <=> ADP + ITP(3-) in the cytosol. Nucleoside-Diphosphate Kinase (ATP:IDP) (EC 2.7.4.6), no gene assigned.

Genes: 457393.3.peg.1035, 457393.3.peg.1769, 457393.3.peg.3292, 457393.3.peg.1980, 457393.3.peg.1559, 457393.3.peg.1512, 457393.3.peg.2410, 457393.3.peg.1561, 457393.3.peg.1203, 457393.3.peg.3175, 457393.3.peg.674, 457393.3.peg.1920, 457393.3.peg.1985, 457393.3.peg.2996, 457393.3.peg.3557, 457393.3.peg.1704, 457393.3.peg.3849, 457393.3.peg.3830, 457393.3.peg.3831, 457393.3.peg.1962, 457393.3.peg.892, 457393.3.peg.893, 457393.3.peg.3308, 457393.3.peg.731, 457393.3.peg.3450, 457393.3.peg.2243, 457393.3.peg.1557, 457393.3.peg.1558, 457393.3.peg.1906, 457393.3.peg.3522